Glycerolipid metabolism in Gardnerella pickettii JCP8017B
Subsystem of 1261063.4 (emmamglass/bacterialvaginosis_interactions), a genome-scale metabolic model of Gardnerella pickettii JCP8017B. It holds 4 reactions and 6 genes.
The model file names no subsystems; reactions are grouped by the subsystem or pathway that their identifiers have in BiGG, VMH, KEGG or MetaCyc, so a group may be only a fragment of its pathway.
The model names genes by KEGG entries, such as goq:ACH46_11765. These are probably homologs, not this organism's own genes.

reaction | equation | compartment | EC | gene rule | PMID
Sn-Glycerol-3-Phosphate Phosphohydrolase | Glycerol-3-phosphate + H2O -> Glycerol + Phosphate | cytosol | 3.1.3.21 | goq:ACH46_11765 or gvh:HMPREF9231_0959 | -
Phosphatidylglycerol:Membrane-Derived-Oligosaccharide-D-Glucose Glycerophosphotransferase | Phosphatidylglycerol + Diglucosyl-diacylglycerol <-> Glycerophosphoglycoglycerolipid + 1,2-Diacyl-sn-glycerol | cytosol | 2.7.8.20 | ctet:BN906_02139 | -
UDPglucose:1,2-diacylglycerol 3-D-glucosyltransferase | 1,2-Diacyl-sn-glycerol + UDP-glucose <-> Glcbeta1->3acyl2Gro + UDP | cytosol | 2.4.1.157, 2.4.1.336 | gvg:HMPREF0421_20434 | -
ATP:1,2-diacylglycerol 3-phosphotransferase | ATP + 1,2-Diacyl-sn-glycerol <-> ADP + H+ + 1,2-diacyl-sn-glycerol 3-phosphate | cytosol | 2.7.1.107 | apr:Apre_0330 or bado:BBMN23_0398 | -

Genes: gvg:HMPREF0421_20434, goq:ACH46_11765, gvh:HMPREF9231_0959, ctet:BN906_02139, apr:Apre_0330, bado:BBMN23_0398